One subsystem of Lactobacillus rhamnosus strain 116 (Tjmoutinho/Lactobacillus), a genome-scale metabolic model of Lacticaseibacillus rhamnosus: 4 reactions and 3 genes.
The model file names no subsystems; reactions are grouped by the subsystem or pathway that their identifiers have in BiGG, VMH, KEGG or MetaCyc, so a group may be only a fragment of its pathway.

- H2O + NADP + 5-(2'-Formylethyl)-4,6-dihydroxypicolinate ⇌ NADPH + 2 H+ + 5-(2'-Carboxyethyl)-4,6-dihydroxypicolinate in the cytosol. rxn03366 (EC 1.2.1.-), encoded by 47715__SBML_DOTWSBML_DOT__peg_._302.
- H2O + NAD + 5-(2'-Formylethyl)-4,6-dihydroxypicolinate ⇌ NADH + 2 H+ + 5-(2'-Carboxyethyl)-4,6-dihydroxypicolinate in the cytosol. rxn03365 (EC 1.2.1.-), encoded by 47715__SBML_DOTWSBML_DOT__peg_._302.
- NAD + CoA + H+ + 2-Oxoadipate ⇌ NADH + CO2 + Glutaryl-CoA in the cytosol. 2-oxoadipate dehydrogenase complex (EC 1.2.4.2, 1.8.1.4, 2.3.1.61), encoded by 47715__SBML_DOTWSBML_DOT__peg_._1372.
- H2O + Indole-3-acetamide → NH3 + Indoleacetate in the cytosol. Indole-3-acetamide amidohydrolase (EC 3.5.1.4), encoded by 47715__SBML_DOTWSBML_DOT__peg_._1426.

Genes: 47715__SBML_DOTWSBML_DOT__peg_._302, 47715__SBML_DOTWSBML_DOT__peg_._1372, 47715__SBML_DOTWSBML_DOT__peg_._1426

Subsystem: Tryptophan metabolism